Valine, leucine and isoleucine degradation in an organism or community that the file does not name
Subsystem of modelGb7_bin9 (Angione-Lab/XTREAM-WP2-metabolic-modelling), a genome-scale metabolic model of an organism or community that the file does not name. It holds 11 reactions and 10 genes.
The model file names no subsystems; reactions are grouped by the subsystem or pathway that their identifiers have in BiGG, VMH, KEGG or MetaCyc, so a group may be only a fragment of its pathway.

- Trans-2-Methylbut-2-enoyl-CoA + H2O -> (S)-3-Hydroxy-2-methylbutyryl-CoA in the cytosol. 2 Methylprop 2 enoyl CoA  2 Methylbut 2 enoyl CoA (EC 4.2.1.17), encoded by NODE_110699_length_1775_cov_55_852326 or NODE_21807_length_4720_cov_51_914898. Rhea 31119, 31120; KEGG R04204; MetaNetX MNXR97894.
- (S)-3-Hydroxy-2-methylbutyryl-CoA + Nicotinamide adenine dinucleotide <-> 2-Methyl-3-acetoacetyl-CoA + H+ + Nicotinamide adenine dinucleotide - reduced in the cytosol. 3 hydroxyacyl CoA dehydrogenase  2 Methylacetoacetyl CoA (EC 1.1.1.178, 1.1.1.35), encoded by NODE_132026_length_1576_cov_86_974359. Rhea 13281, 13282; KEGG R04203; MetaNetX MNXR100550.
- 2-Methyl-3-acetoacetyl-CoA + Coenzyme A -> Acetyl-CoA + Propanoyl-CoA in the cytosol. 2-Methylacetyl-CoA thiolase (EC 2.3.1.16, 2.3.1.9), no gene assigned. Rhea 30719, 30720; KEGG R00927; MetaNetX MNXR95195.
- 3-Methylbut-2-enoyl-CoA + ATP + Bicarbonate -> 3-Methylglutaconyl-CoA + ADP + H+ + Phosphate in the cytosol. Methylcrotonoyl-CoA carboxylase (EC 6.4.1.4), encoded by NODE_28773_length_4037_cov_43_807634 or (NODE_2572_length_14103_cov_48_651125 and NODE_4005_length_11382_cov_50_317736). KEGG R04138; MetaNetX MNXR101411.
- 3-Methylglutaconyl-CoA + H2O <-> Hydroxymethylglutaryl CoA in the cytosol. Methylglutaconyl-CoA hydratase (EC 4.2.1.18), no gene assigned. MetaNetX MNXR101513.
- 3-Methylbut-2-enoyl-CoA + ATP + Bicarbonate -> 3-Methylglutaconyl-CoA + ADP + Phosphate + H+ in the cytosol. MCTC_1, encoded by NODE_35919_length_3548_cov_50_125107.
- 4-Methyl-2-oxopentanoate + Coenzyme A + Nicotinamide adenine dinucleotide <-> CO2 + Isovaleryl-CoA + Nicotinamide adenine dinucleotide - reduced in the cytosol. 2-oxoisovalerate dehydrogenase (acylating; 4-methyl-2-oxopentaoate) (EC 1.2.1.25), encoded by NODE_2644_length_13956_cov_55_558521 or NODE_28313_length_4074_cov_51_677283 or (NODE_28313_length_4074_cov_51_677283 and NODE_363_length_32768_cov_46_092043). Rhea 25177, 25178; KEGG R01651; MetaNetX MNXR102172.
- 3-Methyl-2-oxobutanoate + Coenzyme A + Nicotinamide adenine dinucleotide -> CO2 + Isobutyryl-CoA + Nicotinamide adenine dinucleotide - reduced in the cytosol. 2-oxoisovalerate dehydrogenase (acylating; 3-methyl-2-oxobutanoate) (EC 1.2.1.25), encoded by NODE_2644_length_13956_cov_55_558521 or NODE_28313_length_4074_cov_51_677283 or (NODE_28313_length_4074_cov_51_677283 and NODE_363_length_32768_cov_46_092043). Rhea 13997, 13998; KEGG R01210; MetaNetX MNXR102173.
- Flavin adenine dinucleotide oxidized + Isobutyryl-CoA <-> 2-Methylprop-2-enoyl-CoA + Flavin adenine dinucleotide reduced in the cytosol. R02661, no gene assigned.
- 2-Methylprop-2-enoyl-CoA + H2O -> (S)-3-Hydroxyisobutyryl-CoA in the cytosol. 3-hydroxyacyl-CoA dehydratase (3-hydroxyisobutyryl-CoA) (mitochondria) (EC 4.2.1.17), encoded by NODE_110699_length_1775_cov_55_852326 or NODE_21807_length_4720_cov_51_914898. Rhea 31175, 31176; KEGG R04224; MetaNetX MNXR138263.
- (S)-3-Methyl-2-oxopentanoate + Coenzyme A + Nicotinamide adenine dinucleotide -> 2-Methylbutanoyl-CoA + CO2 + Nicotinamide adenine dinucleotide - reduced in the cytosol. 2-oxoisovalerate dehydrogenase (acylating; 3-methyl-2-oxopentanoate) (EC 1.2.1.25), encoded by NODE_2644_length_13956_cov_55_558521 or NODE_28313_length_4074_cov_51_677283 or (NODE_28313_length_4074_cov_51_677283 and NODE_363_length_32768_cov_46_092043). Rhea 30907, 30908; MetaNetX MNXR102174.

Genes: NODE_110699_length_1775_cov_55_852326, NODE_21807_length_4720_cov_51_914898, NODE_132026_length_1576_cov_86_974359, NODE_28773_length_4037_cov_43_807634, NODE_2572_length_14103_cov_48_651125, NODE_4005_length_11382_cov_50_317736, NODE_35919_length_3548_cov_50_125107, NODE_2644_length_13956_cov_55_558521, NODE_28313_length_4074_cov_51_677283, NODE_363_length_32768_cov_46_092043